Nucleotide metabolism - Bifidobacterium longum subsp. longum GT15
KEGG pathway blz01232
Organism: Bifidobacterium longum subsp. longum GT15 (Prokaryotes > Bacteria > Actinomycetota > Bifidobacterium)
Derived from the reference map by orthology, which does not show that the pathway is active here.
Only part of this genome's gene assignments is listed here.
Class: Pathway map

Guanine ribonucleotide biosynthesis, IMP => GDP,GTP (module M00050, partly present)
(1) IMP => Xanthosine 5'-phosphate. IMP + NAD+ + H2O <=> Xanthosine 5'-phosphate + NADH + H+ (R01130, EC 1.1.1.205). Catalysed by IMP dehydrogenase: BLGT_05775, BLGT_08190.
(2) Xanthosine 5'-phosphate => GMP. ATP + Xanthosine 5'-phosphate + Ammonia <=> AMP + Diphosphate + GMP (R01230, EC 6.3.5.2). Catalysed by GMP synthase (glutamine-hydrolysing): BLGT_02025, BLGT_04215. Alternatively: ATP + Xanthosine 5'-phosphate + L-Glutamine + H2O <=> AMP + Diphosphate + GMP + L-Glutamate (R01231, EC 6.3.5.2). Catalysed by GMP synthase (glutamine-hydrolysing): BLGT_02025, BLGT_04215.
(3) GMP <=> GDP. ATP + GMP <=> ADP + GDP (R00332, EC 2.7.4.8). Catalysed by guanylate kinase: BLGT_07370.
(4) GDP <=> GTP. Reaction R00330.

Deoxyribonucleotide biosynthesis, ADP/GDP/CDP/UDP => dATP/dGTP/dCTP/dUTP (module M00053, partly present)
(1) ADP => dADP. dADP + Thioredoxin disulfide + H2O <=> Thioredoxin + ADP (R02017, EC 1.17.4.1). Catalysed by ribonucleoside-diphosphate reductase alpha chain: BLGT_00160; ribonucleoside-diphosphate reductase beta chain: BLGT_00150.
(2) dADP <=> dATP. Reaction R01137.
(3) New starting compound: GDP => dGDP. dGDP + Thioredoxin disulfide + H2O <=> GDP + Thioredoxin (R02019, EC 1.17.4.1). Catalysed by ribonucleoside-diphosphate reductase alpha chain: BLGT_00160; ribonucleoside-diphosphate reductase beta chain: BLGT_00150.
(4) dGDP <=> dGTP. Reaction R01857.
(5) New starting compound: CDP => dCDP. dCDP + Thioredoxin disulfide + H2O <=> Thioredoxin + CDP (R02024, EC 1.17.4.1). Catalysed by ribonucleoside-diphosphate reductase alpha chain: BLGT_00160; ribonucleoside-diphosphate reductase beta chain: BLGT_00150.
(6) dCDP <=> dCTP. Reaction R02326.
(7) New starting compound: UDP <=> dUDP. dUDP + Thioredoxin disulfide + H2O <=> Thioredoxin + UDP (R02018, EC 1.17.4.1). Catalysed by ribonucleoside-diphosphate reductase alpha chain: BLGT_00160; ribonucleoside-diphosphate reductase beta chain: BLGT_00150.
(8) dUDP <=> dUTP. Reaction R02331.

Pyrimidine deoxyribonucleotide biosynthesis, UDP => dTTP (module M00938, partly present)
(1) UDP <=> dUDP. Reaction R02018 (BLGT_00160, BLGT_00150), as in step 7 of module M00053.
(2) dUDP <=> dUTP. Reaction R02331.
(3) dUTP => dUMP. dUTP + H2O <=> dUMP + Diphosphate (R02100, EC 3.6.1.23). Catalysed by dUTP diphosphatase: BLGT_06235.
(4) dUMP => dTMP. dUMP + 5,10-Methylenetetrahydrofolate <=> Dihydrofolate + dTMP (R02101, EC 2.1.1.45). Catalysed by thymidylate synthase: BLGT_08545.
(5) dTMP => dTDP. ATP + dTMP <=> ADP + dTDP (R02094, EC 2.7.4.9). Catalysed by dTMP kinase: BLGT_01065.
(6) dTDP <=> dTTP. Reaction R02093.

Adenine ribonucleotide biosynthesis, IMP => ADP,ATP (module M00049, partly present)
(1) IMP => N6-(1,2-Dicarboxyethyl)-AMP. GTP + IMP + L-Aspartate <=> GDP + Orthophosphate + N6-(1,2-Dicarboxyethyl)-AMP (R01135, EC 6.3.4.4). Catalysed by adenylosuccinate synthase: BLGT_00735.
(2) N6-(1,2-Dicarboxyethyl)-AMP => AMP. N6-(1,2-Dicarboxyethyl)-AMP <=> Fumarate + AMP (R01083, EC 4.3.2.2). Catalysed by adenylosuccinate lyase: BLGT_07805.
(3) AMP <=> ADP. ATP + AMP <=> 2 ADP (R00127, EC 2.7.4.3). Catalysed by adenylate kinase: BLGT_08870.
(4) ADP <=> ATP. Reaction R00331.

Pyrimidine ribonucleotide biosynthesis, UMP => UDP/UTP,CDP/CTP (module M00052, partly present)
(1) UMP <=> UDP. ATP + UMP <=> ADP + UDP (R00158, EC 2.7.4.22). Catalysed by uridylate kinase: BLGT_05745.
(2) UDP <=> UTP. Reaction R00156.
(3) UTP => CTP. ATP + UTP + Ammonia <=> ADP + Orthophosphate + CTP (R00571, EC 6.3.4.2). Catalysed by CTP synthase: BLGT_04710. Alternatively: ATP + UTP + L-Glutamine + H2O <=> ADP + Orthophosphate + CTP + L-Glutamate (R00573, EC 6.3.4.2). Catalysed by CTP synthase: BLGT_04710.
(4) CTP <=> CDP. Reaction R00570.

Further reactions
* Adenosine => Inosine. Adenosine + H2O <=> Inosine + Ammonia (R01560, EC 3.5.4.4). Catalysed by purine-nucleoside/S-methyl-5'-thioadenosine phosphorylase / adenosine deaminase: BLGT_01895.
* Inosine <=> Hypoxanthine. Inosine + Orthophosphate <=> Hypoxanthine + alpha-D-Ribose 1-phosphate (R01863, EC 2.4.2.1). Catalysed by purine-nucleoside/S-methyl-5'-thioadenosine phosphorylase / adenosine deaminase: BLGT_01895.
* Guanosine <=> Guanine. Guanosine + Orthophosphate <=> Guanine + alpha-D-Ribose 1-phosphate (R02147, EC 2.4.2.1). Catalysed by purine-nucleoside/S-methyl-5'-thioadenosine phosphorylase / adenosine deaminase: BLGT_01895.
* Adenine <=> AMP. AMP + Diphosphate <=> Adenine + 5-Phospho-alpha-D-ribose 1-diphosphate (R00190, EC 2.4.2.7). Catalysed by adenine phosphoribosyltransferase: BLGT_05480.
* Hypoxanthine => IMP. IMP + Diphosphate <=> Hypoxanthine + 5-Phospho-alpha-D-ribose 1-diphosphate (R01132, EC 2.4.2.8). Catalysed by hypoxanthine phosphoribosyltransferase: BLGT_08445.
* dGTP => Deoxyguanosine. dGTP + H2O <=> Deoxyguanosine + Triphosphate (R01856, EC 3.1.5.1). Catalysed by dGTPase: BLGT_03140.
* Guanine => GMP. GMP + Diphosphate <=> Guanine + 5-Phospho-alpha-D-ribose 1-diphosphate (R01229, EC 2.4.2.22, 2.4.2.8). Catalysed by hypoxanthine phosphoribosyltransferase: BLGT_08445; xanthine phosphoribosyltransferase: BLGT_04615.
* dGMP <=> dGDP. ATP + dGMP <=> ADP + dGDP (R02090, EC 2.7.4.8). Catalysed by guanylate kinase: BLGT_07370.
* Cytosine => Uracil. Cytosine + H2O <=> Uracil + Ammonia (R00974, EC 3.5.4.1). Catalysed by cytosine/creatinine deaminase: BLGT_07685.
* Uracil => UMP. UMP + Diphosphate <=> Uracil + 5-Phospho-alpha-D-ribose 1-diphosphate (R00966, EC 2.4.2.9). Catalysed by uracil phosphoribosyltransferase: BLGT_09580.
* dUMP => dUDP. ATP + dUMP <=> ADP + dUDP (R02098, EC 2.7.4.9). Catalysed by dTMP kinase: BLGT_01065.
* dCTP => dUTP. dCTP + H2O <=> dUTP + Ammonia (R02325, EC 3.5.4.13). Catalysed by dCTP deaminase: BLGT_00080.
* dTTP => dTMP. dTTP + H2O <=> dTMP + Diphosphate (R11323, EC 3.6.1.-). Catalysed by nucleoside triphosphate pyrophosphatase: BLGT_09465.
* Adenosine <=> Adenine. Adenosine + Orthophosphate <=> Adenine + alpha-D-Ribose 1-phosphate (R01561, EC 2.4.2.1). Catalysed by purine-nucleoside/S-methyl-5'-thioadenosine phosphorylase / adenosine deaminase: BLGT_01895.
* Xanthine => Xanthosine 5'-phosphate. Xanthosine 5'-phosphate + Diphosphate <=> Xanthine + 5-Phospho-alpha-D-ribose 1-diphosphate (R02142, EC 2.4.2.22, 2.4.2.8). Catalysed by hypoxanthine phosphoribosyltransferase: BLGT_08445; xanthine phosphoribosyltransferase: BLGT_04615.
* ATP => dATP. ATP + Formate <=> dATP + CO2 + H2O (R11634, EC 1.1.98.6). Catalysed by ribonucleoside-triphosphate reductase (formate): BLGT_08040.
* GTP => dGTP. GTP + Formate <=> dGTP + CO2 + H2O (R11633, EC 1.1.98.6). Catalysed by ribonucleoside-triphosphate reductase (formate): BLGT_08040.
* UTP => UMP. UTP + H2O <=> UMP + Diphosphate (R00662, EC 3.6.1.-). Catalysed by nucleoside triphosphate pyrophosphatase: BLGT_09465.
* UTP => dUTP. UTP + Formate <=> dUTP + CO2 + H2O (R11635, EC 1.1.98.6). Catalysed by ribonucleoside-triphosphate reductase (formate): BLGT_08040.
* CTP => CMP. CTP + H2O <=> CMP + Diphosphate (R00515, EC 3.6.1.-). Catalysed by nucleoside triphosphate pyrophosphatase: BLGT_09465.
* CTP => dCTP. CTP + Formate <=> dCTP + CO2 + H2O (R11636, EC 1.1.98.6). Catalysed by ribonucleoside-triphosphate reductase (formate): BLGT_08040.
* XTP => Xanthosine 5'-phosphate. XTP + H2O <=> Xanthosine 5'-phosphate + Diphosphate (R02720, EC 3.6.1.66). Catalysed by XTP/dITP diphosphohydrolase: BLGT_02140.
* dITP => 2'-Deoxyinosine 5'-phosphate. dITP + H2O <=> 2'-Deoxyinosine 5'-phosphate + Diphosphate (R03531, EC 3.6.1.66). Catalysed by XTP/dITP diphosphohydrolase: BLGT_02140.
* dAMP <=> dADP. ATP + dAMP <=> ADP + dADP (R01547, EC 2.7.4.3). Catalysed by adenylate kinase: BLGT_08870.
